A KEGG organism pathway
Organism: Shewanella cyperi (Prokaryotes > Bacteria > other Gammaproteobacteria > Shewanella)
The steps and any description are KEGG's general ones. This genome's genes are matched to them by orthology.
Only part of this genome's gene assignments is listed here.

## Reaction sequence 1 (genes listed for only part of it)
Step 1: Pyruvate => (S)-2-Acetolactate. (S)-2-Acetolactate + CO2 <=> 2 Pyruvate (R00226, EC 2.2.1.6). Catalysed by acetolactate synthase I/II/III large subunit: JYB88_07450; acetolactate synthase I/III small subunit: ilvN (JYB88_07445); acetolactate synthase II small subunit: ilvM (JYB88_16645).
Step 2: (S)-2-Acetolactate <=> 3-Hydroxy-3-methyl-2-oxobutanoic acid (R05071, EC 1.1.1.86). Catalysed by ketol-acid reductoisomerase: ilvC (JYB88_16655).
Step 3: 3-Hydroxy-3-methyl-2-oxobutanoic acid => (R)-2,3-Dihydroxy-3-methylbutanoate. (R)-2,3-Dihydroxy-3-methylbutanoate + NADP+ <=> 3-Hydroxy-3-methyl-2-oxobutanoic acid + NADPH + H+ (R04440, EC 1.1.1.86). Catalysed by ketol-acid reductoisomerase: ilvC.
Alternative to steps 2-3: (S)-2-Acetolactate => (R)-2,3-Dihydroxy-3-methylbutanoate. (R)-2,3-Dihydroxy-3-methylbutanoate + NADP+ <=> (S)-2-Acetolactate + NADPH + H+ (R04439, EC 1.1.1.86). Catalysed by ketol-acid reductoisomerase: ilvC.
Step 4: (R)-2,3-Dihydroxy-3-methylbutanoate => 3-Methyl-2-oxobutanoic acid. (R)-2,3-Dihydroxy-3-methylbutanoate <=> 3-Methyl-2-oxobutanoic acid + H2O (R04441, EC 4.2.1.9). Catalysed by dihydroxy-acid dehydratase: ilvD (JYB88_16640).
Step 5: 3-Methyl-2-oxobutanoic acid <=> L-Valine. Reaction R01214.
Step 6: New starting compound: 2-Oxobutanoate => (S)-2-Aceto-2-hydroxybutanoate. Pyruvate + 2-Oxobutanoate <=> (S)-2-Aceto-2-hydroxybutanoate + CO2 (R08648, EC 2.2.1.6). Catalysed by acetolactate synthase I/II/III large subunit: JYB88_07450; acetolactate synthase I/III small subunit: ilvN; acetolactate synthase II small subunit: ilvM.
Step 7: (S)-2-Aceto-2-hydroxybutanoate <=> (R)-3-Hydroxy-3-methyl-2-oxopentanoate (R05069, EC 1.1.1.86). Catalysed by ketol-acid reductoisomerase: ilvC.
Step 8: (R)-3-Hydroxy-3-methyl-2-oxopentanoate => (R)-2,3-Dihydroxy-3-methylpentanoate. (R)-2,3-Dihydroxy-3-methylpentanoate + NADP+ <=> (R)-3-Hydroxy-3-methyl-2-oxopentanoate + NADPH + H+ (R05068, EC 1.1.1.86). Catalysed by ketol-acid reductoisomerase: ilvC.
Step 9: (R)-2,3-Dihydroxy-3-methylpentanoate => (S)-3-Methyl-2-oxopentanoic acid. (R)-2,3-Dihydroxy-3-methylpentanoate <=> (S)-3-Methyl-2-oxopentanoic acid + H2O (R05070, EC 4.2.1.9). Catalysed by dihydroxy-acid dehydratase: ilvD.
Step 10: (S)-3-Methyl-2-oxopentanoic acid <=> L-Isoleucine. Reaction R02199.

## Reaction sequence 2 (genes listed for only part of it)
Step 1: L-Aspartate => 4-Phospho-L-aspartate. ATP + L-Aspartate <=> ADP + 4-Phospho-L-aspartate (R00480, EC 2.7.2.4). Catalysed by bifunctional aspartokinase / homoserine dehydrogenase 1: thrA (JYB88_04100).
Step 2: 4-Phospho-L-aspartate => L-Aspartate 4-semialdehyde. Reaction R02291.
Step 3: L-Aspartate 4-semialdehyde => (2S,4S)-4-Hydroxy-2,3,4,5-tetrahydrodipicolinate. Reaction R10147.
Step 4: (2S,4S)-4-Hydroxy-2,3,4,5-tetrahydrodipicolinate => 2,3,4,5-Tetrahydrodipicolinate. 2,3,4,5-Tetrahydrodipicolinate + NAD+ + H2O <=> (2S,4S)-4-Hydroxy-2,3,4,5-tetrahydrodipicolinate + NADH + H+ (R04198, EC 1.17.1.8). Catalysed by 4-hydroxy-tetrahydrodipicolinate reductase: dapB (JYB88_12795). Alternatively: 2,3,4,5-Tetrahydrodipicolinate + NADP+ + H2O <=> (2S,4S)-4-Hydroxy-2,3,4,5-tetrahydrodipicolinate + NADPH + H+ (R04199, EC 1.17.1.8). Catalysed by 4-hydroxy-tetrahydrodipicolinate reductase: dapB.
Step 5: 2,3,4,5-Tetrahydrodipicolinate => N-Succinyl-2-L-amino-6-oxoheptanedioate. Succinyl-CoA + 2,3,4,5-Tetrahydrodipicolinate + H2O <=> CoA + N-Succinyl-2-L-amino-6-oxoheptanedioate (R04365, EC 2.3.1.117). Catalysed by 2,3,4,5-tetrahydropyridine-2,6-dicarboxylate N-succinyltransferase: dapD (JYB88_05350).
Step 6: N-Succinyl-2-L-amino-6-oxoheptanedioate => N-Succinyl-LL-2,6-diaminoheptanedioate. N-Succinyl-LL-2,6-diaminoheptanedioate + 2-Oxoglutarate <=> N-Succinyl-2-L-amino-6-oxoheptanedioate + L-Glutamate (R04475, EC 2.6.1.17). Catalysed by acetylornithine/N-succinyldiaminopimelate aminotransferase: JYB88_09540.
Step 7: N-Succinyl-LL-2,6-diaminoheptanedioate => LL-2,6-Diaminoheptanedioate. N-Succinyl-LL-2,6-diaminoheptanedioate + H2O <=> Succinate + LL-2,6-Diaminoheptanedioate (R02734, EC 3.5.1.18). Catalysed by succinyl-diaminopimelate desuccinylase: dapE (JYB88_09460).
Step 8: LL-2,6-Diaminoheptanedioate <=> meso-2,6-Diaminoheptanedioate (R02735, EC 5.1.1.7). Catalysed by diaminopimelate epimerase: dapF (JYB88_16460).
Step 9: meso-2,6-Diaminoheptanedioate => L-Lysine. meso-2,6-Diaminoheptanedioate <=> L-Lysine + CO2 (R00451, EC 4.1.1.20). Catalysed by diaminopimelate decarboxylase: lysA (JYB88_16465).

## Reaction sequence 3
Step 1: Phosphoenolpyruvate + D-Erythrose 4-phosphate => 2-Dehydro-3-deoxy-D-arabino-heptonate 7-phosphate. Phosphoenolpyruvate + D-Erythrose 4-phosphate + H2O <=> 2-Dehydro-3-deoxy-D-arabino-heptonate 7-phosphate + Orthophosphate (R01826, EC 2.5.1.54). Catalysed by 3-deoxy-7-phosphoheptulonate synthase: JYB88_04050, JYB88_10165, aroG (JYB88_14650).
Step 2: 2-Dehydro-3-deoxy-D-arabino-heptonate 7-phosphate => 3-Dehydroquinate. 2-Dehydro-3-deoxy-D-arabino-heptonate 7-phosphate <=> 3-Dehydroquinate + Orthophosphate (R03083, EC 4.2.3.4). Catalysed by 3-dehydroquinate synthase: aroB (JYB88_17025).
Step 3: 3-Dehydroquinate => 3-Dehydroshikimate. 3-Dehydroquinate <=> 3-Dehydroshikimate + H2O (R03084, EC 4.2.1.10). Catalysed by 3-dehydroquinate dehydratase II: aroQ (JYB88_16190).
Step 4: 3-Dehydroshikimate => Shikimate. Shikimate + NADP+ <=> 3-Dehydroshikimate + NADPH + H+ (R02413, EC 1.1.1.25). Catalysed by shikimate dehydrogenase: aroE (JYB88_00180).
Step 5: Shikimate => Shikimate 3-phosphate. ATP + Shikimate <=> ADP + Shikimate 3-phosphate (R02412, EC 2.7.1.71). Catalysed by shikimate kinase: aroK (JYB88_17030).
Step 6: Shikimate 3-phosphate => 5-O-(1-Carboxyvinyl)-3-phosphoshikimate. Phosphoenolpyruvate + Shikimate 3-phosphate <=> Orthophosphate + 5-O-(1-Carboxyvinyl)-3-phosphoshikimate (R03460, EC 2.5.1.19). Catalysed by 3-phosphoshikimate 1-carboxyvinyltransferase: aroA (JYB88_09005).
Step 7: 5-O-(1-Carboxyvinyl)-3-phosphoshikimate => Chorismate. 5-O-(1-Carboxyvinyl)-3-phosphoshikimate <=> Chorismate + Orthophosphate (R01714, EC 4.2.3.5). Catalysed by chorismate synthase: aroC (JYB88_11165).

## Reaction sequence 4 (genes listed for only part of it)
Step 1: 5-Phospho-alpha-D-ribose 1-diphosphate => 1-(5-Phospho-D-ribosyl)-ATP. 1-(5-Phospho-D-ribosyl)-ATP + Diphosphate <=> ATP + 5-Phospho-alpha-D-ribose 1-diphosphate (R01071, EC 2.4.2.17). Catalysed by ATP phosphoribosyltransferase: hisG (JYB88_07865).
Step 2: 1-(5-Phospho-D-ribosyl)-ATP => Phosphoribosyl-AMP. Reaction R04035.
Step 3: Phosphoribosyl-AMP => 5-(5-Phospho-D-ribosylaminoformimino)-1-(5-phosphoribosyl)-imidazole-4-carboxamide. Reaction R04037.
Step 4: 5-(5-Phospho-D-ribosylaminoformimino)-1-(5-phosphoribosyl)-imidazole-4-carboxamide <=> N-(5'-Phospho-D-1'-ribulosylformimino)-5-amino-1-(5''-phospho-D-ribosyl)-4-imidazolecarboxamide (R04640, EC 5.3.1.16). Catalysed by phosphoribosylformimino-5-aminoimidazole carboxamide ribotide isomerase: hisA (JYB88_07840).
Step 5: N-(5'-Phospho-D-1'-ribulosylformimino)-5-amino-1-(5''-phospho-D-ribosyl)-4-imidazolecarboxamide => D-erythro-1-(Imidazol-4-yl)glycerol 3-phosphate. N-(5'-Phospho-D-1'-ribulosylformimino)-5-amino-1-(5''-phospho-D-ribosyl)-4-imidazolecarboxamide + L-Glutamine <=> D-erythro-1-(Imidazol-4-yl)glycerol 3-phosphate + 1-(5'-Phosphoribosyl)-5-amino-4-imidazolecarboxamide + L-Glutamate (R04558, EC 4.3.2.10). Catalysed by imidazole glycerol-phosphate synthase subunit HisF: hisF (JYB88_07835); imidazole glycerol-phosphate synthase subunit HisH: hisH (JYB88_07845).
Step 6: D-erythro-1-(Imidazol-4-yl)glycerol 3-phosphate => 3-(Imidazol-4-yl)-2-oxopropyl phosphate. D-erythro-1-(Imidazol-4-yl)glycerol 3-phosphate <=> 3-(Imidazol-4-yl)-2-oxopropyl phosphate + H2O (R03457, EC 4.2.1.19). Catalysed by imidazoleglycerol-phosphate dehydratase / histidinol-phosphatase: hisB (JYB88_07850).
Step 7: 3-(Imidazol-4-yl)-2-oxopropyl phosphate => L-Histidinol phosphate. L-Histidinol phosphate + 2-Oxoglutarate <=> 3-(Imidazol-4-yl)-2-oxopropyl phosphate + L-Glutamate (R03243, EC 2.6.1.9). Catalysed by histidinol-phosphate aminotransferase: JYB88_07855.
Step 8: L-Histidinol phosphate => L-Histidinol. L-Histidinol phosphate + H2O <=> L-Histidinol + Orthophosphate (R03013, EC 3.1.3.15). Catalysed by imidazoleglycerol-phosphate dehydratase / histidinol-phosphatase: hisB.
Step 9: L-Histidinol => L-Histidinal. L-Histidinol + NAD+ <=> L-Histidinal + NADH + H+ (R03012, EC 1.1.1.23). Catalysed by histidinol dehydrogenase: hisD (JYB88_07860).
Step 10: L-Histidinal => L-Histidine. L-Histidinal + H2O + NAD+ <=> L-Histidine + NADH + H+ (R01163, EC 1.1.1.23). Catalysed by histidinol dehydrogenase: hisD.

## Reaction sequence 5
Step 1: Glycerone phosphate <=> D-Glyceraldehyde 3-phosphate. D-Glyceraldehyde 3-phosphate <=> Glycerone phosphate (R01015, EC 5.3.1.1). Catalysed by triosephosphate isomerase (TIM): JYB88_04365.
Step 2: D-Glyceraldehyde 3-phosphate <=> 3-Phospho-D-glyceroyl phosphate. D-Glyceraldehyde 3-phosphate + Orthophosphate + NAD+ <=> 3-Phospho-D-glyceroyl phosphate + NADH + H+ (R01061, EC 1.2.1.12). Catalysed by glyceraldehyde 3-phosphate dehydrogenase (phosphorylating): gap (JYB88_08615), JYB88_08625.
Step 3: 3-Phospho-D-glyceroyl phosphate <=> 3-Phospho-D-glycerate. ATP + 3-Phospho-D-glycerate <=> ADP + 3-Phospho-D-glyceroyl phosphate (R01512, EC 2.7.2.3). Catalysed by phosphoglycerate kinase: JYB88_13630.
Step 4: 3-Phospho-D-glycerate <=> 2-Phospho-D-glycerate. 2-Phospho-D-glycerate <=> 3-Phospho-D-glycerate (R01518, EC 5.4.2.12). Catalysed by 2,3-bisphosphoglycerate-independent phosphoglycerate mutase: JYB88_00235.
Step 5: 2-Phospho-D-glycerate <=> Phosphoenolpyruvate. 2-Phospho-D-glycerate <=> Phosphoenolpyruvate + H2O (R00658, EC 4.2.1.11). Catalysed by enolase 1/2/3: eno (JYB88_12725).
Step 6: Phosphoenolpyruvate => Pyruvate. ATP + Pyruvate <=> ADP + Phosphoenolpyruvate (R00200, EC 2.7.1.40). Catalysed by pyruvate kinase: pyk (JYB88_08585).

## Reaction sequence 6
Step 1: L-Glutamate => N-Acetyl-L-glutamate. Acetyl-CoA + L-Glutamate <=> CoA + N-Acetyl-L-glutamate (R00259, EC 2.3.1.1). Catalysed by amino-acid N-acetyltransferase: argA (JYB88_01525).
Step 2: N-Acetyl-L-glutamate => N-Acetyl-L-glutamate 5-phosphate. ATP + N-Acetyl-L-glutamate <=> ADP + N-Acetyl-L-glutamate 5-phosphate (R02649, EC 2.7.2.8). Catalysed by acetylglutamate kinase: argB (JYB88_01250).
Step 3: N-Acetyl-L-glutamate 5-phosphate => N-Acetyl-L-glutamate 5-semialdehyde. N-Acetyl-L-glutamate 5-semialdehyde + Orthophosphate + NADP+ <=> N-Acetyl-L-glutamate 5-phosphate + NADPH + H+ (R03443, EC 1.2.1.38). Catalysed by N-acetyl-gamma-glutamyl-phosphate reductase: argC (JYB88_01245).
Step 4: N-Acetyl-L-glutamate 5-semialdehyde => N-Acetylornithine. N-Acetylornithine + 2-Oxoglutarate <=> N-Acetyl-L-glutamate 5-semialdehyde + L-Glutamate (R02283, EC 2.6.1.11). Catalysed by acetylornithine/N-succinyldiaminopimelate aminotransferase: JYB88_09540.
Step 5: N-Acetylornithine => L-Ornithine. N-Acetylornithine + H2O <=> Acetate + L-Ornithine (R00669, EC 3.5.1.16). Catalysed by acetylornithine deacetylase: argE (JYB88_01240).

## Reaction sequence 7
Step 1: D-Fructose 6-phosphate + D-Glyceraldehyde 3-phosphate <=> D-Erythrose 4-phosphate + D-Xylulose 5-phosphate (R01067, EC 2.2.1.1). Catalysed by transketolase: tkt (JYB88_13640).
Step 2: D-Erythrose 4-phosphate + D-Fructose 6-phosphate <=> Sedoheptulose 7-phosphate + D-Glyceraldehyde 3-phosphate. Sedoheptulose 7-phosphate + D-Glyceraldehyde 3-phosphate <=> D-Erythrose 4-phosphate + D-Fructose 6-phosphate (R08575, EC 2.2.1.2). Catalysed by transaldolase: tal (JYB88_04140).
Step 3: Sedoheptulose 7-phosphate + D-Glyceraldehyde 3-phosphate <=> D-Ribose 5-phosphate + D-Xylulose 5-phosphate (R01641, EC 2.2.1.1). Catalysed by transketolase: tkt.
Step 4: D-Xylulose 5-phosphate <=> D-Ribulose 5-phosphate. D-Ribulose 5-phosphate <=> D-Xylulose 5-phosphate (R01529, EC 5.1.3.1). Catalysed by ribulose-phosphate 3-epimerase: rpe (JYB88_17000).
Step 5: D-Ribulose 5-phosphate <=> D-Ribose 5-phosphate. D-Ribose 5-phosphate <=> D-Ribulose 5-phosphate (R01056, EC 5.3.1.6). Catalysed by ribose 5-phosphate isomerase A: rpiA (JYB88_03430).

## Reaction sequence 8
Step 1: 3-Phospho-D-glycerate <=> 3-Phosphonooxypyruvate. 3-Phospho-D-glycerate + NAD+ <=> 3-Phosphonooxypyruvate + NADH + H+ (R01513, EC 1.1.1.95). Catalysed by D-3-phosphoglycerate dehydrogenase / 2-oxoglutarate reductase: serA (JYB88_03120).
Step 2: 3-Phosphonooxypyruvate <=> O-Phospho-L-serine. O-Phospho-L-serine + 2-Oxoglutarate <=> 3-Phosphonooxypyruvate + L-Glutamate (R04173, EC 2.6.1.52). Catalysed by phosphoserine aminotransferase: serC (JYB88_09015).
Step 3: O-Phospho-L-serine => L-Serine. O-Phospho-L-serine + H2O <=> L-Serine + Orthophosphate (R00582, EC 3.1.3.3). Catalysed by phosphoserine phosphatase: serB (JYB88_04475).

## Reaction sequence 9
Step 1: Chorismate <=> Prephenate (R01715, EC 5.4.99.5). Catalysed by chorismate mutase / prephenate dehydratase: JYB88_04065; chorismate mutase / prephenate dehydrogenase: tyrA (JYB88_04055).
Step 2: Prephenate => Phenylpyruvate. Prephenate <=> Phenylpyruvate + H2O + CO2 (R01373, EC 4.2.1.51). Catalysed by chorismate mutase / prephenate dehydratase: JYB88_04065.
Step 3: Phenylpyruvate => L-Phenylalanine. L-Phenylalanine + 2-Oxoglutarate <=> Phenylpyruvate + L-Glutamate (R00694, EC 2.6.1.1, 2.6.1.57, 2.6.1.9). Catalysed by aspartate aminotransferase: JYB88_09010; histidinol-phosphate aminotransferase: JYB88_07855; aromatic-amino-acid transaminase: JYB88_08640.

## Reaction sequence 10
Step 1: Chorismate => Prephenate. Reaction R01715 (JYB88_04065, tyrA), as in step 1 of reaction sequence 9.
Step 2: Prephenate => 3-(4-Hydroxyphenyl)pyruvate. Prephenate + NAD+ <=> 3-(4-Hydroxyphenyl)pyruvate + CO2 + NADH + H+ (R01728, EC 1.3.1.12). Catalysed by chorismate mutase / prephenate dehydrogenase: tyrA.
Step 3: 3-(4-Hydroxyphenyl)pyruvate => L-Tyrosine. L-Tyrosine + 2-Oxoglutarate <=> 3-(4-Hydroxyphenyl)pyruvate + L-Glutamate (R00734, EC 2.6.1.1, 2.6.1.57, 2.6.1.9). Catalysed by aspartate aminotransferase: JYB88_09010; histidinol-phosphate aminotransferase: JYB88_07855; aromatic-amino-acid transaminase: JYB88_08640.

## Reaction sequence 11 (genes listed for only part of it)
Step 1: Oxaloacetate + Acetyl-CoA => Citrate. Citrate + CoA <=> Acetyl-CoA + H2O + Oxaloacetate (R00351, EC 2.3.3.5). Catalysed by 2-methylcitrate synthase: prpC (JYB88_16735).
Step 2: Citrate => Isocitrate. Citrate <=> cis-Aconitate + H2O (R01325, EC 4.2.1.3). Catalysed by aconitate hydratase 2 / 2-methylisocitrate dehydratase: acnB (JYB88_16330). Then: Isocitrate <=> cis-Aconitate + H2O (R01900, EC 4.2.1.3). Catalysed by aconitate hydratase 2 / 2-methylisocitrate dehydratase: acnB. Alternatively: Citrate <=> Isocitrate (R01324, EC 4.2.1.3). Catalysed by aconitate hydratase 2 / 2-methylisocitrate dehydratase: acnB.
Step 3: Isocitrate => 2-Oxoglutarate. Reaction R01899 then R00268 or R00267 or R00709.

## Reaction sequence 12 (genes listed for only part of it)
Step 1: L-Aspartate => 4-Phospho-L-aspartate. Reaction R00480 (thrA), as in step 1 of reaction sequence 2.
Step 2: 4-Phospho-L-aspartate => L-Aspartate 4-semialdehyde. Reaction R02291.
Step 3: L-Aspartate 4-semialdehyde => L-Homoserine. L-Homoserine + NAD+ <=> L-Aspartate 4-semialdehyde + NADH + H+ (R01773, EC 1.1.1.3). Catalysed by bifunctional aspartokinase / homoserine dehydrogenase 1: thrA. Alternatively: L-Homoserine + NADP+ <=> L-Aspartate 4-semialdehyde + NADPH + H+ (R01775, EC 1.1.1.3). Catalysed by bifunctional aspartokinase / homoserine dehydrogenase 1: thrA.
Step 4: L-Homoserine => O-Succinyl-L-homoserine. Succinyl-CoA + L-Homoserine <=> CoA + O-Succinyl-L-homoserine (R01777, EC 2.3.1.46). Catalysed by homoserine O-succinyltransferase/O-acetyltransferase: metA (JYB88_05700).
Step 5: O-Succinyl-L-homoserine => L-Cystathionine. O-Succinyl-L-homoserine + L-Cysteine <=> L-Cystathionine + Succinate (R03260, EC 2.5.1.48). Catalysed by cystathionine gamma-synthase: metB (JYB88_15650).
Step 6: From the product of step 3: L-Homoserine => O-Phospho-L-homoserine. ATP + L-Homoserine <=> ADP + O-Phospho-L-homoserine (R01771, EC 2.7.1.39). Catalysed by homoserine kinase: thrB (JYB88_04105).
Step 7: O-Phospho-L-homoserine => L-Cystathionine. Reaction R13363.
Step 8: L-Cystathionine => L-Homocysteine. Reaction R01286.
Step 9: L-Homocysteine => L-Methionine. 5-Methyltetrahydrofolate + L-Homocysteine <=> Tetrahydrofolate + L-Methionine (R00946, EC 2.1.1.13). Catalysed by 5-methyltetrahydrofolate--homocysteine methyltransferase: metH (JYB88_14050). Alternatively: 5-Methyltetrahydropteroyltri-L-glutamate + L-Homocysteine <=> Tetrahydropteroyltri-L-glutamate + L-Methionine (R04405, EC 2.1.1.14). Catalysed by 5-methyltetrahydropteroyltriglutamate--homocysteine methyltransferase: metE (JYB88_13490).

## Reaction sequence 13 (genes listed for only part of it)
Step 1: L-Glutamate => N-Acetyl-L-glutamate. Reaction R00259 (argA), as in step 1 of reaction sequence 6.
Step 2: N-Acetyl-L-glutamate => N-Acetyl-L-glutamate 5-phosphate. Reaction R02649 (argB), as in step 2 of reaction sequence 6.
Step 3: N-Acetyl-L-glutamate 5-phosphate => N-Acetyl-L-glutamate 5-semialdehyde. Reaction R03443 (argC), as in step 3 of reaction sequence 6.
Step 4: N-Acetyl-L-glutamate 5-semialdehyde => N-Acetylornithine. Reaction R02283 (JYB88_09540), as in step 4 of reaction sequence 6.
Step 5: N-Acetylornithine + Carbamoyl phosphate => N-Acetyl-L-citrulline. Reaction R07245.
Step 6: N-Acetyl-L-citrulline => L-Citrulline. N-Acetyl-L-citrulline + H2O <=> Acetate + L-Citrulline (R09107, EC 3.5.1.16). Catalysed by acetylornithine deacetylase: argE.
Step 7: L-Citrulline + L-Aspartate => N-(L-Arginino)succinate. ATP + L-Citrulline + L-Aspartate <=> AMP + Diphosphate + N-(L-Arginino)succinate (R01954, EC 6.3.4.5). Catalysed by argininosuccinate synthase: JYB88_01260.
Step 8: N-(L-Arginino)succinate => L-Arginine + Fumarate. N-(L-Arginino)succinate <=> Fumarate + L-Arginine (R01086, EC 4.3.2.1). Catalysed by argininosuccinate lyase: argH (JYB88_01265).

## Reaction sequence 14
Step 1: Chorismate => Anthranilate. Chorismate + Ammonia <=> Anthranilate + Pyruvate + H2O (R00985, EC 4.1.3.27). Catalysed by anthranilate synthase component I: JYB88_11015; anthranilate synthase component II: JYB88_11020. Alternatively: Chorismate + L-Glutamine <=> Anthranilate + Pyruvate + L-Glutamate (R00986, EC 4.1.3.27). Catalysed by anthranilate synthase component I: JYB88_11015; anthranilate synthase component II: JYB88_11020.
Step 2: Anthranilate => N-(5-Phospho-D-ribosyl)anthranilate. N-(5-Phospho-D-ribosyl)anthranilate + Diphosphate <=> Anthranilate + 5-Phospho-alpha-D-ribose 1-diphosphate (R01073, EC 2.4.2.18). Catalysed by anthranilate phosphoribosyltransferase: trpD (JYB88_11025).
Step 3: N-(5-Phospho-D-ribosyl)anthranilate <=> 1-(2-Carboxyphenylamino)-1-deoxy-D-ribulose 5-phosphate (R03509, EC 5.3.1.24). Catalysed by indole-3-glycerol phosphate synthase / phosphoribosylanthranilate isomerase: trpCF (JYB88_11030).
Step 4: 1-(2-Carboxyphenylamino)-1-deoxy-D-ribulose 5-phosphate => Indoleglycerol phosphate. 1-(2-Carboxyphenylamino)-1-deoxy-D-ribulose 5-phosphate <=> Indoleglycerol phosphate + CO2 + H2O (R03508, EC 4.1.1.48). Catalysed by indole-3-glycerol phosphate synthase / phosphoribosylanthranilate isomerase: trpCF.
Step 5: Indoleglycerol phosphate => L-Tryptophan. L-Serine + Indoleglycerol phosphate <=> L-Tryptophan + D-Glyceraldehyde 3-phosphate + H2O (R02722, EC 4.2.1.20). Catalysed by tryptophan synthase alpha chain: trpA (JYB88_11040).

## Reaction sequence 15 (genes listed for only part of it)
Step 1: Pyruvate => (R)-2-Methylmalate. Reaction R07399.
Step 2: (R)-2-Methylmalate => 2-Methylmaleate. (R)-2-Methylmalate <=> 2-Methylmaleate + H2O (R03896, EC 4.2.1.35). Catalysed by 3-isopropylmalate/(R)-2-methylmalate dehydratase large subunit: leuC (JYB88_01555); 3-isopropylmalate/(R)-2-methylmalate dehydratase small subunit: leuD (JYB88_01560).
Step 3: 2-Methylmaleate => D-erythro-3-Methylmalate. 2-Methylmaleate + H2O <=> D-erythro-3-Methylmalate (R03898, EC 4.2.1.35). Catalysed by 3-isopropylmalate/(R)-2-methylmalate dehydratase large subunit: leuC; 3-isopropylmalate/(R)-2-methylmalate dehydratase small subunit: leuD.
Step 4: D-erythro-3-Methylmalate => 2-Oxobutanoate. 2-Oxobutanoate + CO2 + NADH + H+ <=> D-erythro-3-Methylmalate + NAD+ (R00994, EC 1.1.1.85). Catalysed by 3-isopropylmalate dehydrogenase: leuB (JYB88_01550).

## Further reactions
S-Ribosyl-L-homocysteine => L-Homocysteine. S-Ribosyl-L-homocysteine <=> (S)-4,5-Dihydroxypentane-2,3-dione + L-Homocysteine (R01291, EC 4.4.1.21). Catalysed by S-ribosylhomocysteine lyase: luxS (JYB88_12960).
O-Phospho-L-homoserine => L-Threonine. O-Phospho-L-homoserine + H2O <=> L-Threonine + Orthophosphate (R01466, EC 4.2.3.1). Catalysed by threonine synthase: thrC (JYB88_04110).
L-Glutamate => L-Glutamyl 5-phosphate. ATP + L-Glutamate <=> ADP + L-Glutamyl 5-phosphate (R00239, EC 2.7.2.11). Catalysed by glutamate 5-kinase: proB (JYB88_12850).
Prephenate => L-Arogenate. Oxaloacetate + L-Arogenate <=> L-Aspartate + Prephenate (R01731, EC 2.6.1.57). Catalysed by aromatic-amino-acid transaminase: JYB88_08640.
L-Arogenate => L-Phenylalanine. L-Arogenate <=> L-Phenylalanine + H2O + CO2 (R00691, EC 4.2.1.51). Catalysed by chorismate mutase / prephenate dehydratase: JYB88_04065.
L-Serine => O-Acetyl-L-serine. L-Serine + Acetyl-CoA <=> O-Acetyl-L-serine + CoA (R00586, EC 2.3.1.30). Catalysed by serine O-acetyltransferase: cysE (JYB88_06570).
3-Methyl-2-oxobutanoic acid => alpha-Isopropylmalate. alpha-Isopropylmalate + CoA <=> Acetyl-CoA + 3-Methyl-2-oxobutanoic acid + H2O (R01213, EC 2.3.3.13). Catalysed by 2-isopropylmalate synthase: leuA (JYB88_01545).
alpha-Isopropylmalate => (2R,3S)-3-Isopropylmalate. (2R,3S)-3-Isopropylmalate <=> alpha-Isopropylmalate (R10170, EC 4.2.1.33). Catalysed by 3-isopropylmalate/(R)-2-methylmalate dehydratase large subunit: leuC; 3-isopropylmalate/(R)-2-methylmalate dehydratase small subunit: leuD.
(2R,3S)-3-Isopropylmalate => 4-Methyl-2-oxopentanoate. (2R,3S)-3-Isopropylmalate + NAD+ <=> 4-Methyl-2-oxopentanoate + CO2 + NADH + H+ (R10052, EC 1.1.1.85). Catalysed by 3-isopropylmalate dehydrogenase: leuB.
L-Aspartate <=> Oxaloacetate. L-Aspartate + 2-Oxoglutarate <=> Oxaloacetate + L-Glutamate (R00355, EC 2.6.1.1). Catalysed by aspartate aminotransferase: JYB88_09010.
L-Aspartate => L-Asparagine. ATP + L-Aspartate + L-Glutamine + H2O <=> AMP + Diphosphate + L-Asparagine + L-Glutamate (R00578, EC 6.3.5.4). Catalysed by asparagine synthase (glutamine-hydrolysing): asnB (JYB88_07230).
L-Glutamate => L-Glutamine. ATP + L-Glutamate + Ammonia <=> ADP + Orthophosphate + L-Glutamine (R00253, EC 6.3.1.2). Catalysed by glutamine synthetase: JYB88_03405, glnA (JYB88_17245).
L-Glutamine => L-Glutamate. 2 L-Glutamate + NADP+ <=> L-Glutamine + 2-Oxoglutarate + NADPH + H+ (R00114, EC 1.4.1.13). Catalysed by glutamate synthase (NADPH) large chain: gltB (JYB88_03875).
L-Threonine <=> Glycine. L-Threonine <=> Glycine + Acetaldehyde (R00751, EC 4.1.2.48). Catalysed by threonine aldolase: ltaE (JYB88_04860).
2-Oxoglutarate <=> L-Glutamate. L-Alanine + 2-Oxoglutarate <=> Pyruvate + L-Glutamate (R00258, EC 2.6.1.2). Catalysed by alanine-synthesizing transaminase: JYB88_09180.
L-Phenylalanine => L-Tyrosine. Tetrahydrobiopterin + L-Phenylalanine + Oxygen <=> Dihydrobiopterin + L-Tyrosine + H2O (R01795, EC 1.14.16.1). Catalysed by phenylalanine-4-hydroxylase: JYB88_11535.
L-Histidinol => L-Histidine. L-Histidinol + 2 NAD+ + H2O <=> L-Histidine + 2 NADH + 2 H+ (R01158, EC 1.1.1.23). Catalysed by histidinol dehydrogenase: hisD.

The pathway described above: Biosynthesis of amino acids - Shewanella cyperi
KEGG pathway scyp01230
Class: Pathway map

This map presents a modular architecture of the biosynthesis pathways of twenty amino acids, which may be viewed as consisting of the core part and its extensions. The core part is the KEGG module for conversion of three-carbon compounds from glyceraldehyde-3P to pyruvate, together with the pathways around serine and glycine. This KEGG module is the most conserved one in the KEGG MODULE database and is found in almost all the completely sequenced genomes. The extensions are the pathways containing the reaction modules RM001, RM033, RM032, and RM002 for biosynthesis of branched-chain amino acids (left) and basic amino acids (bottom), and the pathways for biosynthesis of histidine and aromatic amino acids (top right). It is interesting to note that the so-called essential amino acids that cannot be synthesized in human and other organisms generally appear in these extensions. Furthermore, the bottom extension of basic amino acids appears to be most divergent containing multiple pathways for lysine biosynthesis and multiple gene sets for arginine biosynthesis.

## Modules complete in this genome
Valine/isoleucine biosynthesis, pyruvate => valine / 2-oxobutanoate => isoleucine (M00019)
Serine biosynthesis, glycerate-3P => serine (M00020)
Cysteine biosynthesis, serine => cysteine (M00021)
Shikimate pathway, phosphoenolpyruvate + erythrose-4P => chorismate (M00022)
Phenylalanine biosynthesis, chorismate => phenylpyruvate => phenylalanine (M00024)
Tyrosine biosynthesis, chorismate => HPP => tyrosine (M00025)
Histidine biosynthesis, PRPP => histidine (M00026)
Ornithine biosynthesis, glutamate => ornithine (M00028)
Citrate cycle, first carbon oxidation, oxaloacetate => 2-oxoglutarate (M00010)
Glycolysis, core module involving three-carbon compounds (M00002)
Pentose phosphate pathway, non-oxidative phase, fructose-6P => ribose-5P (M00007)
Proline biosynthesis, glutamate => proline (M00015)
Lysine biosynthesis, succinyl-DAP pathway, aspartate => lysine (M00016)
Isoleucine biosynthesis, threonine => 2-oxobutanoate => isoleucine (M00570)
Leucine biosynthesis, 2-oxoisovalerate => 2-oxoisocaproate (M00432)
